One subsystem of EMBL GEMs Muricauda lutaonensis CC HSB 11, a genome-scale metabolic model of Muricauda lutaonensis CC HSB 11: 3 reactions and 3 genes.
The model file names no subsystems; reactions are grouped by the subsystem or pathway that their identifiers have in BiGG, VMH, KEGG or MetaCyc, so a group may be only a fragment of its pathway.

- H2O + (R)-S-Lactoylglutathione → Reduced glutathione + H+ + D-Lactate in the cytosol. Hydroxyacylglutathione hydrolase (EC 3.1.2.6), encoded by WP_045801898.1.
- Dihydroxyacetone phosphate → Methylglyoxal + Phosphate in the cytosol. Methylglyoxal synthase (EC 4.2.3.3), spontaneous (no gene).
- H+ + Methylglyoxal + NADPH → Acetol + NADP+ in the cytosol. Aldose reductase (methylglyoxal) (EC 1.1.1.-), encoded by WP_045801521.1 or WP_045801577.1.

Subsystem: Methylglyoxal Metabolism